# Lysine biosynthesis - Synechococcus sp. PCC 6312
KEGG pathway syne00300
Organism: Synechococcus sp. PCC 6312 (Prokaryotes > Bacteria > Cyanobacteriota > Synechococcus)
Genes are placed on KEGG's reference pathway by orthology. The organism may not use every step.
Class: Metabolism > Amino acid metabolism

## Lysine biosynthesis, DAP aminotransferase pathway, aspartate => lysine (module M00527, complete in this genome)
1. L-Aspartate => 4-Phospho-L-aspartate. ATP + L-Aspartate <=> ADP + 4-Phospho-L-aspartate (R00480, EC 2.7.2.4). Catalysed by aspartate kinase: Syn6312_0243.
2. 4-Phospho-L-aspartate => L-Aspartate 4-semialdehyde. L-Aspartate 4-semialdehyde + Orthophosphate + NADP+ <=> 4-Phospho-L-aspartate + NADPH + H+ (R02291, EC 1.2.1.11). Catalysed by aspartate-semialdehyde dehydrogenase: Syn6312_3503.
3. L-Aspartate 4-semialdehyde => (2S,4S)-4-Hydroxy-2,3,4,5-tetrahydrodipicolinate. L-Aspartate 4-semialdehyde + Pyruvate <=> (2S,4S)-4-Hydroxy-2,3,4,5-tetrahydrodipicolinate + H2O (R10147, EC 4.3.3.7). Catalysed by 4-hydroxy-tetrahydrodipicolinate synthase: Syn6312_1672.
4. (2S,4S)-4-Hydroxy-2,3,4,5-tetrahydrodipicolinate => 2,3,4,5-Tetrahydrodipicolinate. 2,3,4,5-Tetrahydrodipicolinate + NAD+ + H2O <=> (2S,4S)-4-Hydroxy-2,3,4,5-tetrahydrodipicolinate + NADH + H+ (R04198, EC 1.17.1.8). Catalysed by 4-hydroxy-tetrahydrodipicolinate reductase: Syn6312_3297. Alternatively: 2,3,4,5-Tetrahydrodipicolinate + NADP+ + H2O <=> (2S,4S)-4-Hydroxy-2,3,4,5-tetrahydrodipicolinate + NADPH + H+ (R04199, EC 1.17.1.8). Catalysed by 4-hydroxy-tetrahydrodipicolinate reductase: Syn6312_3297.
5. 2,3,4,5-Tetrahydrodipicolinate <=> LL-2,6-Diaminoheptanedioate. LL-2,6-Diaminoheptanedioate + 2-Oxoglutarate <=> 2,3,4,5-Tetrahydrodipicolinate + L-Glutamate + H2O (R07613, EC 2.6.1.83). Catalysed by LL-diaminopimelate aminotransferase: Syn6312_2242, Syn6312_3115.
6. LL-2,6-Diaminoheptanedioate <=> meso-2,6-Diaminoheptanedioate (R02735, EC 5.1.1.7). Catalysed by diaminopimelate epimerase: Syn6312_2734.
7. meso-2,6-Diaminoheptanedioate => L-Lysine. meso-2,6-Diaminoheptanedioate <=> L-Lysine + CO2 (R00451, EC 4.1.1.20). Catalysed by diaminopimelate decarboxylase: Syn6312_1387.

## Further reactions
* N-Succinyl-2-L-amino-6-oxoheptanedioate <=> N-Succinyl-LL-2,6-diaminoheptanedioate. N-Succinyl-LL-2,6-diaminoheptanedioate + 2-Oxoglutarate <=> N-Succinyl-2-L-amino-6-oxoheptanedioate + L-Glutamate (R04475, EC 2.6.1.17). Catalysed by acetylornithine/N-succinyldiaminopimelate aminotransferase: Syn6312_1476.
* meso-2,6-Diaminoheptanedioate => UDP-N-acetylmuramoyl-L-alanyl-gamma-D-glutamyl-meso-2,6-diaminopimelate. ATP + UDP-N-acetylmuramoyl-L-alanyl-D-glutamate + meso-2,6-Diaminoheptanedioate <=> ADP + Orthophosphate + UDP-N-acetylmuramoyl-L-alanyl-gamma-D-glutamyl-meso-2,6-diaminopimelate (R02788, EC 6.3.2.13). Catalysed by UDP-N-acetylmuramoyl-L-alanyl-D-glutamate--2,6-diaminopimelate ligase: Syn6312_3525.
* UDP-N-acetylmuramoyl-L-alanyl-gamma-D-glutamyl-meso-2,6-diaminopimelate => UDP-N-acetylmuramoyl-L-alanyl-D-glutamyl-6-carboxy-L-lysyl-D-alanyl-D-alanine. ATP + UDP-N-acetylmuramoyl-L-alanyl-gamma-D-glutamyl-meso-2,6-diaminopimelate + D-Alanyl-D-alanine <=> ADP + Orthophosphate + UDP-N-acetylmuramoyl-L-alanyl-D-glutamyl-6-carboxy-L-lysyl-D-alanyl-D-alanine (R04617, EC 6.3.2.10). Catalysed by UDP-N-acetylmuramoyl-tripeptide--D-alanyl-D-alanine ligase: Syn6312_1333.
* L-Homoserine <=> L-Aspartate 4-semialdehyde. L-Homoserine + NAD+ <=> L-Aspartate 4-semialdehyde + NADH + H+ (R01773, EC 1.1.1.3). Catalysed by homoserine dehydrogenase: Syn6312_3593.
* L-Homoserine <=> L-Aspartate 4-semialdehyde. L-Homoserine + NADP+ <=> L-Aspartate 4-semialdehyde + NADPH + H+ (R01775, EC 1.1.1.3). Catalysed by homoserine dehydrogenase: Syn6312_3593.

## Compounds on the reference map, across all species
Acetyl-CoA; 2-Oxoglutarate; L-Lysine; L-Aspartate; L-Homoserine; 2-Oxoadipate; L-Aspartate 4-semialdehyde; N6-(L-1,3-Dicarboxypropyl)-L-lysine; LL-2,6-Diaminoheptanedioate; meso-2,6-Diaminoheptanedioate; L-2-Aminoadipate; (R)-2-Hydroxybutane-1,2,4-tricarboxylate; 4-Phospho-L-aspartate; L-2-Amino-6-oxoheptanedioate; 2,3,4,5-Tetrahydrodipicolinate; (Z)-But-1-ene-1,2,4-tricarboxylate; L-2-Aminoadipate 6-semialdehyde; N6-Acetyl-LL-2,6-diaminoheptanedioate; N-Succinyl-LL-2,6-diaminoheptanedioate; N-Succinyl-2-L-amino-6-oxoheptanedioate; UDP-N-acetylmuramoyl-L-alanyl-gamma-D-glutamyl-meso-2,6-diaminopimelate; UDP-N-acetylmuramoyl-L-alanyl-D-glutamyl-6-carboxy-L-lysyl-D-alanyl-D-alanine; alpha-Aminoadipoyl-S-acyl enzyme; N-Acetyl-L-2-amino-6-oxopimelate; L-2-Aminoadipate adenylate; Homoisocitrate; L-Pyrrolysine; LysW-gamma-L-alpha-aminoadipate; LysW-gamma-L-alpha-aminoadipyl 6-phosphate; LysW-gamma-L-alpha-aminoadipate 6-semialdehyde; LysW-gamma-L-lysine; (2S,4S)-4-Hydroxy-2,3,4,5-tetrahydrodipicolinate; (2R,3R)-3-Methylornithine; (2R,3R)-3-Methylornithinyl-N6-lysine; (2R,3R)-3-Methylglutamyl-5-semialdehyde-N6-lysine

## Modules complete in this genome
* Lysine biosynthesis, DAP aminotransferase pathway, aspartate => lysine (M00527)

## Related pathways
* Glycolysis / Gluconeogenesis; Citrate cycle (TCA cycle); Alanine, aspartate and glutamate metabolism; Glycine, serine and threonine metabolism; Lysine degradation; Peptidoglycan biosynthesis; Pyruvate metabolism
